Pyrimidine metabolism in Prevotella veroralis (metagenomic species pangenome msp_1808)
Subsystem of Gut microbiome atlas model msp_1808, a genome-scale metabolic model of Prevotella veroralis (metagenomic species pangenome msp_1808). It holds 42 reactions.
The model file names no subsystems; reactions are grouped by the subsystem or pathway that their identifiers have in BiGG, VMH, KEGG or MetaCyc, so a group may be only a fragment of its pathway.

- H2O + CMP <=> ribose-5-phosphate + Cytosine in the cytosol. Cytidine-5'-monophosphate phosphoribo(deoxyribo)hydrolase (EC 3.2.2.10), no gene assigned.
- H2O + CMP => Phosphate + H+ + Cytidine in the cytosol. Cytidine-5'-monophosphate phosphohydrolase (EC 3.1.3.5, 3.1.3.5), no gene assigned.
- ATP + Cytidine => ADP + CMP in the cytosol. ATP:cytidine 5'-phosphotransferase (EC 2.7.1.48), no gene assigned.
- UTP + Cytidine => UDP + CMP in the cytosol. UTP:cytidine 5'-phosphotransferase (EC 2.7.1.48), no gene assigned.
- GTP + Cytidine => GDP + CMP in the cytosol. GTP:cytidine 5'-phosphotransferase (EC 2.7.1.48), no gene assigned.
- ITP + Cytidine => CMP + IDP in the cytosol. ITP:cytidine 5'-phosphotransferase (EC 2.7.1.48), no gene assigned.
- H2O + H+ + Cytidine => NH3 + Uridine in the cytosol. Cytidine aminohydrolase (EC 3.5.4.5), no gene assigned.
- ATP + Uridine => ADP + UMP in the cytosol. ATP:uridine 5'-phosphotransferase (EC 2.7.1.48), no gene assigned.
- ATP + UMP <=> ADP + UDP in the cytosol. ATP:nucleoside-phosphate phosphotransferase (EC 2.7.4.4, 2.7.4.14, 2.7.4.22, 2.7.4.-), no gene assigned.
- H2O + UMP => Phosphate + H+ + Uridine in the cytosol. Uridine 5'-monophosphate phosphohydrolase (EC 3.1.3.5, 3.1.3.5), no gene assigned.
- UTP + Uridine => UDP + UMP in the cytosol. UTP:uridine 5'-phosphotransferase (EC 2.7.1.48), no gene assigned.
- H+ + Orotidylic acid <=> CO2 + UMP in the cytosol. Orotidine-5'-phosphate carboxy-lyase (EC 4.1.1.23), no gene assigned.
- GTP + Uridine => GDP + UMP in the cytosol. GTP:uridine 5'-phosphotransferase (EC 2.7.1.48), no gene assigned.
- ITP + Uridine => IDP + UMP in the cytosol. ITP:uridine 5'-phosphotransferase (EC 2.7.1.48), no gene assigned.
- Phosphate + H+ + Uridine <=> Uracil + Ribose 1-phosphate in the cytosol. Uridine:orthophosphate ribosyltransferase (EC 2.4.2.2, 2.4.2.3), no gene assigned.
- Uracil + PRPP => PPi + UMP in the cytosol. UMP:pyrophosphate phosphoribosyltransferase (EC 2.4.2.9), no gene assigned.
- Phosphate + H+ + Deoxyuridine <=> Uracil + deoxyribose-1-phosphate in the cytosol. deoxyuridine:orthophosphate 2-deoxy-D-ribosyltransferase (EC 2.4.2.1, 2.4.2.4, 2.4.2.23, 2.4.2.2), no gene assigned.
- dGTP + Uridine => UMP + dGDP in the cytosol. dGTP:uridine 5'-phosphotransferase (EC 2.7.1.48), no gene assigned.
- Uridine + dUTP => UMP + dUDP in the cytosol. dUTP:uridine 5'-phosphotransferase (EC 2.7.1.48), no gene assigned.
- dGTP + Cytidine => CMP + dGDP in the cytosol. dGTP:cytidine 5'-phosphotransferase (EC 2.7.1.48), no gene assigned.
- dUTP + Cytidine => CMP + dUDP in the cytosol. dUTP:cytidine 5'-phosphotransferase (EC 2.7.1.48), no gene assigned.
- ATP + CMP <=> ADP + CDP in the cytosol. ATP:CMP phosphotransferase (EC 2.7.4.14), no gene assigned.
- ATP + NH3 + UTP <=> ADP + Phosphate + CTP + 2 H+ in the cytosol. UTP:ammonia ligase(ADP-forming) (EC 6.3.4.2), no gene assigned.
- H2O + ATP + L-Glutamine + UTP => ADP + Phosphate + L-Glutamate + CTP + 2 H+ in the cytosol. UTP:ammonia ligase(ADP-forming) (EC 6.3.4.2), no gene assigned.
- H2O + 2 ATP + L-Glutamine + H2CO3 => 2 ADP + Phosphate + L-Glutamate + H+ + Carbamoylphosphate in the cytosol. Carbon-dioxide:L-glutamine amido-ligase (ADP-forming, (EC 6.3.5.5), no gene assigned.
- L-Aspartate + Carbamoylphosphate => Phosphate + 2 H+ + N-Carbamoyl-L-aspartate in the cytosol. Carbamoyl-phosphate:L-aspartate carbamoyltransferase (EC 2.1.3.2), no gene assigned.
- H2O + S-Dihydroorotate <=> H+ + N-Carbamoyl-L-aspartate in the cytosol. (S)-Dihydroorotate amidohydrolase (EC 3.5.2.3), no gene assigned.
- ATP + dTMP <=> ADP + dTDP in the cytosol. ATP:dTMP phosphotransferase (EC 2.7.4.12, 2.7.4.9), no gene assigned.
- H2O + H+ + Deoxycytidine => NH3 + Deoxyuridine in the cytosol. Deoxycytidine aminohydrolase (EC 3.5.4.14, 3.5.4.5), no gene assigned.
- ATP + Deoxyuridine => ADP + dUMP in the cytosol. ATP:deoxyuridine 5'-phosphotransferase (EC 2.7.1.21), no gene assigned.
- H2O + dUMP => Phosphate + H+ + Deoxyuridine in the cytosol. 5'-nucleotidase (dUMP) (EC 3.1.3.5, 3.1.3.5), no gene assigned.
- H2O + 2',3'-Cyclic UMP => 3'-UMP in the cytosol. 2',3'-Cyclic UMP 3'-nucleotidohydrolase (EC 3.1.4.16), no gene assigned.
- H2O + 3'-UMP => Phosphate + H+ + Uridine in the cytosol. Uridine 3'-monophosphate phosphohydrolase (EC 3.1.3.6), no gene assigned.
- H2O + 2',3'-Cyclic CMP => 3'-CMP in the cytosol. 2',3'-Cyclic CMP 3'-nucleotidohydrolase (EC 3.1.4.16), no gene assigned.
- H2O + 3'-CMP => Phosphate + H+ + Cytidine in the cytosol. Cytidine 3'-phosphate phosphohydrolase (EC 3.1.3.6), no gene assigned.
- UTP + trdrd => H2O + dUTP + trdox in the cytosol. Ribonucleotide reductase: UTP (EC 1.17.4.2), no gene assigned.
- H2O + dUTP => PPi + dUMP in the cytosol. dUTP nucleotidohydrolase (EC 3.6.1.19, 3.6.1.23), no gene assigned.
- NADP + trdrd => NADPH + H+ + trdox in the cytosol. TRDR (EC 1.6.4.5, 1.8.1.9), no gene assigned.
- UDP + trdrd => H2O + dUDP + trdox in the cytosol. 2'-Deoxyuridine 5'-diphosphate:oxidized-thioredoxin (EC 1.17.4.1), no gene assigned.
- O2 + S-Dihydroorotate => H2O2 + Orotate in the cytosol. (S)-Dihydroorotate:oxygen oxidoreductase (EC 1.3.3.1, 1.3.99.11), no gene assigned.
- NADH + H+ + Orotate => NAD + S-Dihydroorotate in the cytosol. (S)-Dihydroorotate:(acceptor) oxidoreductase (EC 1.3.1.14, 1.3.99.11, 1.3.3.2), no gene assigned.
- PRPP + Orotate => PPi + Orotidylic acid in the cytosol. Orotidine-5'-phosphate:pyrophosphate phosphoribosyltransferase (EC 2.4.2.10), no gene assigned.